Fructose and mannose metabolism in Yoonia vestfoldensis
Subsystem of Yoonia_vestfoldensis (zimmermann-kogadeeva-group/Practical_Metabolic_modelling), a genome-scale metabolic model of Yoonia vestfoldensis. It holds 4 reactions and 4 genes.
The model file names no subsystems; reactions are grouped by the subsystem or pathway that their identifiers have in BiGG, VMH, KEGG or MetaCyc, so a group may be only a fragment of its pathway.

1. A6PAG
   ATP + D-Galactose → ADP + D-Galactose 6-phosphate + H+  (cytosol)

2. DGAK
   Alpha D-glucose → D-Fructose  (cytosol)
   Genes: 314232_SAMN02436109_GCA_000152785_01293

3. D Fructose 1 phosphate D glyceraldehyde 3 phosphate lyase, EC 4.1.2.13
   D-Fructose 1-phosphate ⇌ Dihydroxyacetone phosphate + D-Glyceraldehyde  (cytosol)
   Genes: 314232_SAMN02436109_GCA_000152785_01718
   Rhea 30851, 30852; KEGG R02568; MetaNetX MNXR99460

4. Mannose 1 phosphate guanylyltransferase, EC 2.7.7.13
   GTP + H+ + D-Mannose 1-phosphate → GDP-D-mannose + Diphosphate  (cytosol)
   Genes: 314232_SAMN02436109_GCA_000152785_02351 or 314232_SAMN02436109_GCA_000152785_02515
   Rhea 15229, 15230; KEGG R00885; MetaNetX MNXR101375